Lysine degradation in Helicobacter pylori Shi169
Subsystem of Path2Models BMID000000142527, a genome-scale metabolic model of Helicobacter pylori Shi169. It holds 1 reaction and 1 gene.
The model assigns no subsystems; reactions are grouped by the KEGG pathway of their KEGG reaction, so a group may be only a fragment of its pathway. Arrows are two-way because the pipeline did not curate directions.

reaction | equation | compartment | EC | gene rule | PMID
MNXR341_i: Acetyl-CoA:acetyl-CoA C-acetyltransferase | CoA + acetoacetyl-CoA(4-) <=> 2 acetyl-CoA(4-) | intracellular | 2.3.1.16, 2.3.1.9 | HPSH169_03550 | -